Lactobacillus sp. UMNPBX11 (Tjmoutinho/Lactobacillus): Propanoate metabolism
Organism: Lactobacillus sp. UMNPBX11
6 reactions and 11 genes.
The model file names no subsystems; reactions are grouped by the subsystem or pathway that their identifiers have in BiGG, VMH, KEGG or MetaCyc, so a group may be only a fragment of its pathway.

- Pyruvate + D-methylmalonyl-CoA <-> Oxaloacetate + Propionyl-CoA in the cytosol. (S)-2-Methyl-3-oxopropanoyl-CoA:pyruvate carboxyltransferase (EC 2.1.3.1), encoded by 2042036_._3_._peg_._1964.
- Pyruvate + Malonyl-CoA <-> Acetyl-CoA + Oxaloacetate in the cytosol. Malonyl-CoA:pyruvate carboxytransferase (EC 2.1.3.1), encoded by 2042036_._3_._peg_._1964.
- Phosphate + Propionyl-CoA <-> CoA + Propionyl phosphate in the cytosol. propanoyl-CoA:phosphate propanoyltransferase (EC 2.3.1.-, 2.3.1.222, 2.3.1.8), encoded by 2042036_._3_._peg_._1054.
- ATP + Propionate <-> ADP + Propionyl phosphate in the cytosol. ATP:propanoate phosphotransferase (EC 2.7.2.1, 2.7.2.15), encoded by 2042036_._3_._peg_._1087 or 2042036_._3_._peg_._1331 or 2042036_._3_._peg_._1616 or 2042036_._3_._peg_._904 or 2042036_._3_._peg_._905.
- NADP + CoA + 3-Oxopropanoate <-> NADPH + H+ + Malonyl-CoA in the cytosol. 3-oxopropanoate:NADP+ oxidoreductase (CoA-malonylating) (EC 1.2.1.-, 1.2.1.18, 1.2.1.75), encoded by 2042036_._3_._peg_._1207.
- NAD + 2-Hydroxybutyrate <-> NADH + H+ + 2-Oxobutyrate in the cytosol. 2-Hydroxybutyrate:NAD+ oxidoreductase (EC 1.1.1.27), encoded by 2042036_._3_._peg_._1025 or 2042036_._3_._peg_._549 or 2042036_._3_._peg_._870.

Genes: 2042036_._3_._peg_._1964, 2042036_._3_._peg_._1207, 2042036_._3_._peg_._1054, 2042036_._3_._peg_._1087, 2042036_._3_._peg_._1331, 2042036_._3_._peg_._1616, 2042036_._3_._peg_._904, 2042036_._3_._peg_._905, 2042036_._3_._peg_._1025, 2042036_._3_._peg_._549, 2042036_._3_._peg_._870